Gluconeogenesis in an organism or community that the file does not name
Subsystem of Core_model_1_0_0_alpha (Subasree514/Flux_Simulations), a genome-scale metabolic model of an organism or community that the file does not name. It holds 23 reactions.

1. MALIC-NAD-RXN:Malate dehydrogenase (oxaloacetate decarboxylating), EC 1.1.1.38
   L-Malate + NAD => CARBON-DIOXIDE + Pyruvate + NADH  (mitochondrion)

2. 3PGAREARR-RXN:Phosphoglycerate mutase, EC 5.4.2.1
   3-Phosphoglycerate <=> 2-PG  (cytoplasm)

3. 2PGADEHYDRAT-RXN:Phosphopyruvate hydratase, EC 4.2.1.11
   2-PG <=> H2O + PHOSPHO-ENOL-PYRUVATE  (cytoplasm)

4. PEPCARBOX-RXN:Phosphoenolpyruvate carboxylase, EC 4.1.1.31
   H2CO3 + PHOSPHO-ENOL-PYRUVATE => Pi + OXALACETIC_ACID  (cytoplasm)

5. MALATE-DEH-RXN:Malate dehydrogenase, EC 1.1.1.37
   L-Malate + NAD <=> H+ + NADH + OXALACETIC_ACID  (cytoplasm)

6. PEPCARBOXYKIN-RXN:Phosphoenolpyruvate carboxykinase (ATP), EC 4.1.1.49
   ATP + OXALACETIC_ACID => PHOSPHO-ENOL-PYRUVATE + CARBON-DIOXIDE + ADP  (cytoplasm)

7. 3PGAREARR-RXN:Phosphoglycerate mutase, EC 5.4.2.1
   3-Phosphoglycerate <=> 2-PG  (plastid)

8. 2PGADEHYDRAT-RXN:Phosphopyruvate hydratase, EC 4.2.1.11
   2-PG <=> H2O + PHOSPHO-ENOL-PYRUVATE  (plastid)

9. F16ALDOLASE-RXN:Fructose-bisphosphate aldolase, EC 4.1.2.13
   FRUCTOSE-16-DIPHOSPHATE <=> DIHYDROXY-ACETONE-PHOSPHATE + Glyceraldehyde3-phosphate  (cytoplasm)

10. GAPOXNPHOSPHN-RXN:Glyceraldehyde 3-phosphate dehydrogenase (phosphorylating), EC 1.2.1.12
   Glyceraldehyde3-phosphate + Pi + NAD <=> H+ + NADH + 1,3-Bisphospho-D-glycerate  (cytoplasm)

11. PHOSGLYPHOS-RXN:Phosphoglycerate kinase, EC 2.7.2.3
   3-Phosphoglycerate + ATP <=> ADP + 1,3-Bisphospho-D-glycerate  (cytoplasm)

12. F16ALDOLASE-RXN:Fructose-bisphosphate aldolase, EC 4.1.2.13
   FRUCTOSE-16-DIPHOSPHATE <=> Glyceraldehyde3-phosphate + DIHYDROXY-ACETONE-PHOSPHATE  (plastid)

13. GAPOXNPHOSPHN-RXN:Glyceraldehyde 3-phosphate dehydrogenase (phosphorylating), EC 1.2.1.12
   Glyceraldehyde3-phosphate + Pi + NAD <=> H+ + NADH + 1,3-Bisphospho-D-glycerate  (plastid)

14. PHOSGLYPHOS-RXN:Phosphoglycerate kinase, EC 2.7.2.3
   ATP + 3-Phosphoglycerate <=> 1,3-Bisphospho-D-glycerate + ADP  (plastid)

15. F16BDEPHOS-RXN:Fructose-bisphosphatase, EC 3.1.3.11
   FRUCTOSE-16-DIPHOSPHATE + H2O => FRUCTOSE-6P + Pi  (cytoplasm)

16. PGLUCISOM-RXN:Glucose-6-phosphate isomerase, EC 5.3.1.9
   GLC-6-P <=> FRUCTOSE-6P  (cytoplasm)

17. F16BDEPHOS-RXN:Fructose-bisphosphatase, EC 3.1.3.11
   FRUCTOSE-16-DIPHOSPHATE + H2O => Pi + FRUCTOSE-6P  (plastid)

18. PGLUCISOM-RXN:Glucose-6-phosphate isomerase, EC 5.3.1.9
   GLC-6-P <=> FRUCTOSE-6P  (plastid)

19. MALATE-DEH-RXN:Malate dehydrogenase, EC 1.1.1.37
   L-Malate + NAD <=> OXALACETIC_ACID + H+ + NADH  (mitochondrion)

20. MALATE-DEH-RXN:Malate dehydrogenase, EC 1.1.1.37
   L-Malate + NAD <=> H+ + NADH + OXALACETIC_ACID  (plastid)

21. MALATE-DEH-RXN:Malate dehydrogenase, EC 1.1.1.37
   L-Malate + NAD <=> H+ + NADH + OXALACETIC_ACID  (peroxisome)

22. MALIC-NADP-RXN:Malate dehydrogenase (oxaloacetate decarboxylating) (NADP+), EC 1.1.1.40
   L-Malate + NADP => NADPH + CARBON-DIOXIDE + Pyruvate  (cytoplasm)

23. MALIC-NADP-RXN:Malate dehydrogenase (oxaloacetate decarboxylating) (NADP+), EC 1.1.1.40
   L-Malate + NADP => Pyruvate + CARBON-DIOXIDE + NADPH  (plastid)